AGORA 1.03 Vibrio mimicus MB-451: Nitrogen metabolism
Organism: Vibrio mimicus MB-451
9 reactions and 17 genes.

reaction | equation | compartment | EC | gene rule | PMID
Respiratory nitrate reductase, periplasmic (Menaquinol) | Menaquinol 8 [cytosol] + Nitrate [extracellular space] -> H2O [extracellular space] + Menaquinone 8 [cytosol] + Nitrite [extracellular space] | several | - | 675806.3.peg.3666 and 675806.3.peg.3667 and 675806.3.peg.3668 and 675806.3.peg.3669 and 675806.3.peg.3670 | -
Ammonia-forming cytochrome c nitrite reductase, periplasmic (Menaquinol) | 2 H+ [extracellular space] + 3 Menaquinol 8 [cytosol] + Nitrite [extracellular space] -> 2 H2O [extracellular space] + 3 Menaquinone 8 [cytosol] + Ammonium [extracellular space] | several | - | 675806.3.peg.1421 and 675806.3.peg.1423 and 675806.3.peg.1424 and 675806.3.peg.1425 and 675806.3.peg.1426 and 675806.3.peg.1427 and 675806.3.peg.1428 | -
Ammonia-forming cytochrome c nitrite reductase, periplasmic (Ubiquinol) | 2 H+ [extracellular space] + Nitrite [extracellular space] + 3 Ubiquinol-8 [cytosol] -> 2 H2O [extracellular space] + Ammonium [extracellular space] + 3 Ubiquinone-8 [cytosol] | several | - | 675806.3.peg.1421 and 675806.3.peg.1423 and 675806.3.peg.1424 and 675806.3.peg.1425 and 675806.3.peg.1426 and 675806.3.peg.1427 and 675806.3.peg.1428 | -
Respiratory nitrate reductase, periplasmic (Ubiquinol) | Nitrate [extracellular space] + Ubiquinol-8 [cytosol] -> H2O [extracellular space] + Nitrite [extracellular space] + Ubiquinone-8 [cytosol] | several | - | 675806.3.peg.3666 and 675806.3.peg.3667 and 675806.3.peg.3668 and 675806.3.peg.3669 and 675806.3.peg.3670 | -
nitric oxide dioxygenase | NADH + 2 Nitric oxide + 2 O2 -> H+ + NAD+ + 2 Nitrate | cytosol | 1.14.12.17 | g.2920.peg.1685 | -
Nitrate reductase (Ubiquinol-8) | 2 H+ [cytosol] + Nitrate [cytosol] + Ubiquinol-8 [cytosol] -> H2O [cytosol] + 2 H+ [extracellular space] + Nitrite [cytosol] + Ubiquinone-8 [cytosol] | several | - | g.2920.peg.2419 or (g.2920.peg.2736 and g.2920.peg.2956 and unknown genes | -
Nitrate reductase (Menaquinol-8) | 2 H+ [cytosol] + Menaquinol 8 [cytosol] + Nitrate [cytosol] -> H2O [cytosol] + 2 H+ [extracellular space] + Menaquinone 8 [cytosol] + Nitrite [cytosol] | several | - | g.2920.peg.2419 | -
nitrate reductase NADPH | H+ + NADPH + Nitrate -> H2O + NADP+ + Nitrite | cytosol | - | g.2920.peg.1194 | -
nitric oxide dioxygenase | NADPH + 2 Nitric oxide + 2 O2 -> H+ + NADP+ + 2 Nitrate | cytosol | 1.14.12.17 | g.2920.peg.1685 | -

Genes: 675806.3.peg.1421, 675806.3.peg.1423, 675806.3.peg.1424, 675806.3.peg.1425, 675806.3.peg.1426, 675806.3.peg.1427, 675806.3.peg.1428, g.2920.peg.2419, g.2920.peg.2736, g.2920.peg.2956, 675806.3.peg.3666, 675806.3.peg.3667, 675806.3.peg.3668, 675806.3.peg.3669, 675806.3.peg.3670, g.2920.peg.1685, g.2920.peg.1194